Tyrosine metabolism - Xanthomonas sp. CPBF 426
KEGG pathway xaz00350
Organism: Xanthomonas sp. CPBF 426 (Prokaryotes > Bacteria > other Gammaproteobacteria > Xanthomonas)
Genes are placed on KEGG's reference pathway by orthology. The organism may not use every step.
Only part of this genome's gene assignments is listed here.
Class: Metabolism > Amino acid metabolism

[Reactions]
- L-Tyrosine <=> 3-(4-Hydroxyphenyl)pyruvate. L-Tyrosine + 2-Oxoglutarate <=> 3-(4-Hydroxyphenyl)pyruvate + L-Glutamate (R00734, EC 2.6.1.57, 2.6.1.9). Catalysed by histidinol-phosphate aminotransferase: XSP_001656; aromatic-amino-acid transaminase: XSP_000101.
- 4-Maleylacetoacetate <=> 4-Fumarylacetoacetate (R03181, EC 5.2.1.2). Catalysed by maleylacetoacetate isomerase: maiA (XSP_003347).
- Tyramine => 4-Hydroxyphenylacetaldehyde. Tyramine + H2O + Oxygen <=> 4-Hydroxyphenylacetaldehyde + Ammonia + Hydrogen peroxide (R02382, EC 1.4.3.4). Catalysed by monoamine oxidase: XSP_003150.
- 4-Hydroxyphenylacetaldehyde => 4-Hydroxyphenylethanol. 4-Hydroxyphenylethanol + NAD+ <=> 4-Hydroxyphenylacetaldehyde + NADH + H+ (R04304, EC 1.1.1.90). Catalysed by aryl-alcohol dehydrogenase: XSP_003579.
- Dopamine => 3,4-Dihydroxyphenylacetaldehyde. Dopamine + H2O + Oxygen <=> 3,4-Dihydroxyphenylacetaldehyde + Ammonia + Hydrogen peroxide (R04300, EC 1.4.3.4). Catalysed by monoamine oxidase: XSP_003150.
- 3-Methoxytyramine => 3-Methoxy-4-hydroxyphenylacetaldehyde. 3-Methoxytyramine + H2O + Oxygen <=> 3-Methoxy-4-hydroxyphenylacetaldehyde + Hydrogen peroxide + Ammonia (R04890, EC 1.4.3.4). Catalysed by monoamine oxidase: XSP_003150.
- L-Noradrenaline => 3,4-Dihydroxymandelaldehyde. L-Noradrenaline + H2O + Oxygen <=> 3,4-Dihydroxymandelaldehyde + Ammonia + Hydrogen peroxide (R02532, EC 1.4.3.4). Catalysed by monoamine oxidase: XSP_003150.
- L-Normetanephrine => 3-Methoxy-4-hydroxyphenylglycolaldehyde. L-Normetanephrine + H2O + Oxygen <=> 3-Methoxy-4-hydroxyphenylglycolaldehyde + Ammonia + Hydrogen peroxide (R04893, EC 1.4.3.4). Catalysed by monoamine oxidase: XSP_003150.
- L-Adrenaline => 3,4-Dihydroxymandelaldehyde. L-Adrenaline + H2O + Oxygen <=> 3,4-Dihydroxymandelaldehyde + Methylamine + Hydrogen peroxide (R02919, EC 1.4.3.4). Catalysed by monoamine oxidase: XSP_003150.
- L-Metanephrine => 3-Methoxy-4-hydroxyphenylglycolaldehyde. L-Metanephrine + H2O + Oxygen <=> 3-Methoxy-4-hydroxyphenylglycolaldehyde + Hydrogen peroxide + Methylamine (R04894, EC 1.4.3.4). Catalysed by monoamine oxidase: XSP_003150.
- 3,4-Dihydroxyphenylethyleneglycol <=> 3,4-Dihydroxymandelaldehyde. 3,4-Dihydroxyphenylethyleneglycol + NAD+ <=> 3,4-Dihydroxymandelaldehyde + NADH + H+ (R04880, EC 1.1.1.1). Catalysed by alcohol dehydrogenase, propanol-preferring: XSP_000480.
